1639.993 (emmamglass/PATHGENN): Folate biosynthesis
Organism: Listeria monocytogenes
14 reactions and 11 genes.
The model file names no subsystems; reactions are grouped by the subsystem or pathway that their identifiers have in BiGG, VMH, KEGG or MetaCyc, so a group may be only a fragment of its pathway.
Gene identifiers with a prefix, such as lmo:lmo1047, appear to be sequence matches in KEGG and can belong to other species.

reaction | equation | compartment | EC | gene rule | PMID
Molybdenum Cofactor Biosynthesis Protein 1 | H2O + GTP -> 8-amino-2,12,12-trihydroxy-4,4a,5a,6,9,10,11,11a,12,12a-decahydro-[1,3,2]dioxaphosphinino[4',5':5,6]pyrano[3,2-g]pteridine 2-oxide + PPi + H+ | cytosol | 4.1.99.18 | lmo:lmo1047 | -
Aminodeoxychorismate Synthase | L-Glutamine + Chorismate <-> ADC + L-Glutamate | cytosol | 2.6.1.85 | lmo:lmo2750 or hco:LOKO_02855 | -
7,8-dihydrofolate synthetase | Dihydropteroate + ATP + L-Glutamate -> ADP + Phosphate + H+ + Dihydrofolate | cytosol | 6.3.2.12, 6.3.2.17 | lmn:LM5578_1697 | -
Aminodeoxychorismate Lyase | ADC -> Pyruvate + H+ + ABEE | cytosol | 4.1.3.38 | lmo:lmo2750 | -
(2-amino-4-hydroxy-7,8-dihydropteridin-6-yl)methyl-diphosphate:4-aminobenzoate 2-amino-4-hydroxydihydropteridine-6-methenyltransferase | ABEE + 2-Amino-4-hydroxy-6-hydroxymethyl-7-8-dihydropteridinediphosphate -> PPi + Dihydropteroate | cytosol | 2.5.1.15 | lmoe:BN418_0236 | -
2-Amino-4-hydroxy-6-hydroxymethyl-7,8-dihydropteridine:4- | ABEE + 6-hydroxymethyl dihydropterin <-> H2O + Dihydropteroate | cytosol | 2.5.1.15 | lmoe:BN418_0236 | -
Gtp 8,9-Hydrolase | H2O + GTP -> Formamidopyrimidine nucleoside triphosphate + H+ | cytosol | 3.5.4.16 | fmo:C4N19_01830 or lmo:lmo1933 | -
Formamidopyrimidine Nucleoside Triphosphate Amidohydrolase | H2O + Formamidopyrimidine nucleoside triphosphate <-> 2,5-Diaminopyrimidine nucleoside triphosphate + Formate + H+ | cytosol | 3.5.4.16 | fmo:C4N19_01830 or lmo:lmo1933 | -
2,5-Diaminopyrimidine Nucleoside Triphosphate Mutase | 2,5-Diaminopyrimidine nucleoside triphosphate <-> 2,5-Diamino-6-(5'-triphosphoryl-3',4'-trihydroxy-2'-oxopentyl)- amino-4-oxopyrimidine | cytosol | 3.5.4.16 | fmo:C4N19_01830 or lmo:lmo1933 | -
2-Amino-4-Hydroxy-6-(Erythro-1,2,3-Trihydroxypropyl) Dihydropteridine Triphosphate Hydrolase | 2,5-Diamino-6-(5'-triphosphoryl-3',4'-trihydroxy-2'-oxopentyl)- amino-4-oxopyrimidine -> H2O + 7,8-Dihydroneopterin 3'-triphosphate | cytosol | 3.5.4.16 | fmo:C4N19_01830 or lmo:lmo1933 | -
Dihydroneopterin triphosphate pyrophosphatase | 7,8-Dihydroneopterin 3'-triphosphate + H2O -> Dihydroneopterin phosphate + PPi + H+ | cytosol | 3.6.1.-, 3.6.1.67 | nit:NAL212_2038 | -
2-Amino-4-Hydroxy-6-(Erythro-1,2,3-Trihydroxypropyl) Dihydropteridine Triphosphate Phosphohydrolase (Alkaline Optimum) | 3 H2O + 7,8-Dihydroneopterin 3'-triphosphate -> Dihydroneopterin + 3 Phosphate + 2 H+ | cytosol | 3.1.3.1 | llm:llmg_1854 | -
Dihydroneopterin Aldolase | Dihydroneopterin <-> Glycolaldehyde + 6-hydroxymethyl dihydropterin | cytosol | 4.1.2.25 | lmt:LMRG_02839 | -
2-amino-4-hydroxy-6-hydroxymethyldihydropteridine diphosphokinase | 6-hydroxymethyl dihydropterin + ATP <-> 2-Amino-4-hydroxy-6-hydroxymethyl-7-8-dihydropteridinediphosphate + AMP + 2 H+ | cytosol | 2.7.6.3 | lmt:LMRG_02838 | -